A KEGG organism pathway
Organism: Streptomyces liliifuscus (Prokaryotes > Bacteria > Actinomycetota > Streptomyces) (part 2 of 2)
Projected from a reference pathway through KEGG orthologs, so not all of it need apply to this organism.

Reaction sequence 15:
(5) New starting compound: D-Ribulose 5-phosphate => L-3,4-Dihydroxybutan-2-one 4-phosphate. D-Ribulose 5-phosphate <=> L-3,4-Dihydroxybutan-2-one 4-phosphate + Formate (R07281, EC 4.1.99.12). Catalysed by 3,4-dihydroxy 2-butanone 4-phosphate synthase / GTP cyclohydrolase II: JEQ17_38565.
(6) 5-Amino-6-(1-D-ribitylamino)uracil + L-3,4-Dihydroxybutan-2-one 4-phosphate => 6,7-Dimethyl-8-(D-ribityl)lumazine. 5-Amino-6-(1-D-ribitylamino)uracil + L-3,4-Dihydroxybutan-2-one 4-phosphate <=> 6,7-Dimethyl-8-(D-ribityl)lumazine + 2 H2O + Orthophosphate (R04457, EC 2.5.1.78). Catalysed by 6,7-dimethyl-8-ribityllumazine synthase: JEQ17_38570.
(7) 6,7-Dimethyl-8-(D-ribityl)lumazine => Riboflavin. 2 6,7-Dimethyl-8-(D-ribityl)lumazine <=> Riboflavin + 5-Amino-6-(1-D-ribitylamino)uracil (R00066, EC 2.5.1.9). Catalysed by riboflavin synthase: JEQ17_38555.
(8) Riboflavin => FMN. ATP + Riboflavin <=> ADP + FMN (R00549, EC 2.7.1.26). Catalysed by riboflavin kinase / FMN adenylyltransferase: JEQ17_13850.
(9) FMN => FAD. ATP + FMN <=> Diphosphate + FAD (R00161, EC 2.7.7.2). Catalysed by riboflavin kinase / FMN adenylyltransferase: JEQ17_13850.

Reaction sequence 16:
(1) L-Glutamine => Carbamoyl phosphate. 2 ATP + L-Glutamine + HCO3- + H2O <=> 2 ADP + Orthophosphate + L-Glutamate + Carbamoyl phosphate (R00575, EC 6.3.5.5). Catalysed by carbamoyl-phosphate synthase large subunit: carB (JEQ17_38350); carbamoyl-phosphate synthase small subunit: carA (JEQ17_38345).
(2) Carbamoyl phosphate => N-Carbamoyl-L-aspartate. Carbamoyl phosphate + L-Aspartate <=> Orthophosphate + N-Carbamoyl-L-aspartate (R01397, EC 2.1.3.2). Catalysed by aspartate carbamoyltransferase catalytic subunit: JEQ17_38330.
(3) N-Carbamoyl-L-aspartate => (S)-Dihydroorotate. (S)-Dihydroorotate + H2O <=> N-Carbamoyl-L-aspartate (R01993, EC 3.5.2.3). Catalysed by dihydroorotase: JEQ17_38335.
(4) (S)-Dihydroorotate => Orotate. (S)-Dihydroorotate + Quinone <=> Orotate + Hydroquinone (R01868, EC 1.3.5.2). Catalysed by dihydroorotate dehydrogenase: JEQ17_38355.
(5) Orotate + 5-Phospho-alpha-D-ribose 1-diphosphate => Orotidine 5'-phosphate. Orotidine 5'-phosphate + Diphosphate <=> Orotate + 5-Phospho-alpha-D-ribose 1-diphosphate (R01870, EC 2.4.2.10). Catalysed by orotate phosphoribosyltransferase: JEQ17_25140.
(6) Orotidine 5'-phosphate => UMP. Orotidine 5'-phosphate <=> UMP + CO2 (R00965, EC 4.1.1.23). Catalysed by orotidine-5'-phosphate decarboxylase: pyrF (JEQ17_38360).

Reaction sequence 17 (genes listed for only part of it):
(1) Chorismate <=> 4-Hydroxybenzoate. Reaction R01302. No gene is listed for this step.
(2) 4-Hydroxybenzoate + all-trans-Polyprenyl diphosphate => 4-Hydroxy-3-polyprenylbenzoate. all-trans-Polyprenyl diphosphate + 4-Hydroxybenzoate <=> 4-Hydroxy-3-polyprenylbenzoate + Diphosphate (R05000, EC 2.5.1.39). Catalysed by 4-hydroxybenzoate polyprenyltransferase: JEQ17_26770.
(3) 4-Hydroxy-3-polyprenylbenzoate => 2-Polyprenylphenol. 2-Polyprenylphenol + CO2 <=> 4-Hydroxy-3-polyprenylbenzoate (R04985, EC 4.1.1.98). Catalysed by 4-hydroxy-3-polyprenylbenzoate decarboxylase: JEQ17_26765; flavin prenyltransferase: JEQ17_26775.
(4) 2-Polyprenylphenol => 2-Polyprenyl-6-hydroxyphenol. Reaction R08768. No gene is listed for this step.
(5) 2-Polyprenyl-6-hydroxyphenol => 2-Polyprenyl-6-methoxyphenol. 2-Polyprenyl-6-hydroxyphenol + S-Adenosyl-L-methionine <=> 2-Polyprenyl-6-methoxyphenol + S-Adenosyl-L-homocysteine (R08769, EC 2.1.1.222). Catalysed by 2-polyprenyl-6-hydroxyphenyl methylase / 3-demethylubiquinone-9 3-methyltransferase: JEQ17_01245.
(6) 2-Polyprenyl-6-methoxyphenol => 2-Methoxy-6-all-trans-polyprenyl-1,4-benzoquinol. 2-Polyprenyl-6-methoxyphenol + Oxygen <=> 2-Methoxy-6-all-trans-polyprenyl-1,4-benzoquinol + H2O (R12658, EC 1.14.13.-). Catalysed by 2-octaprenyl-6-methoxyphenol hydroxylase: JEQ17_25945.
(7) 2-Methoxy-6-all-trans-polyprenyl-1,4-benzoquinol => 5-Methoxy-2-methyl-3-(all-trans-polyprenyl)benzene-1,4-diol. S-Adenosyl-L-methionine + 2-Methoxy-6-all-trans-polyprenyl-1,4-benzoquinol <=> S-Adenosyl-L-homocysteine + 5-Methoxy-2-methyl-3-(all-trans-polyprenyl)benzene-1,4-diol (R09737, EC 2.1.1.201). Catalysed by demethylmenaquinone methyltransferase / 2-methoxy-6-polyprenyl-1,4-benzoquinol methylase: JEQ17_00410, JEQ17_27195.
(8) 5-Methoxy-2-methyl-3-(all-trans-polyprenyl)benzene-1,4-diol => 3-Demethylubiquinol. Reaction R12067. No gene is listed for this step.
(9) 3-Demethylubiquinol => Ubiquinol. S-Adenosyl-L-methionine + 3-Demethylubiquinol <=> S-Adenosyl-L-homocysteine + Ubiquinol (R12657, EC 2.1.1.64). Catalysed by 2-polyprenyl-6-hydroxyphenyl methylase / 3-demethylubiquinone-9 3-methyltransferase: JEQ17_01245.

Reaction sequence 18 (genes listed for only part of it):
(1) Sulfur-carrier protein => Adenylyl-[sulfur-carrier protein]. Reaction R07459. No gene is listed for this step.
(2) Adenylyl-[sulfur-carrier protein] => Thiocarboxy-[sulfur-carrier protein]. Reaction R07461. No gene is listed for this step.
(3) New starting compound: Glycine => Iminoglycine. Glycine + Oxygen <=> Iminoglycine + Hydrogen peroxide (R07463, EC 1.4.3.19). Catalysed by glycine oxidase: thiO (JEQ17_33920).
(4) 1-Deoxy-D-xylulose 5-phosphate + Iminoglycine + Thiocarboxy-[sulfur-carrier protein] => 2-[(2R,5Z)-2-Carboxy-4-methylthiazol-5(2H)-ylidene]ethyl phosphate. 1-Deoxy-D-xylulose 5-phosphate + Iminoglycine + Thiocarboxy-[sulfur-carrier protein] <=> 2-[(2R,5Z)-2-Carboxy-4-methylthiazol-5(2H)-ylidene]ethyl phosphate + Sulfur-carrier protein + 2 H2O (R10247, EC 2.8.1.10). Catalysed by thiazole synthase: JEQ17_33910.
(5) 2-[(2R,5Z)-2-Carboxy-4-methylthiazol-5(2H)-ylidene]ethyl phosphate => 2-(2-Carboxy-4-methylthiazol-5-yl)ethyl phosphate. Reaction R09977. No gene is listed for this step.
(6) New starting compound: Aminoimidazole ribotide => 4-Amino-2-methyl-5-(phosphooxymethyl)pyrimidine. Aminoimidazole ribotide + S-Adenosyl-L-methionine <=> 4-Amino-2-methyl-5-(phosphooxymethyl)pyrimidine + 5'-Deoxyadenosine + L-Methionine + Formate + CO (R03472, EC 4.1.99.17). Catalysed by phosphomethylpyrimidine synthase: thiC (JEQ17_23215).
(7) 4-Amino-2-methyl-5-(phosphooxymethyl)pyrimidine => 4-Amino-5-hydroxymethyl-2-methylpyrimidine diphosphate. ATP + 4-Amino-2-methyl-5-(phosphooxymethyl)pyrimidine <=> ADP + 4-Amino-5-hydroxymethyl-2-methylpyrimidine diphosphate (R04509, EC 2.7.4.7). Catalysed by hydroxymethylpyrimidine/phosphomethylpyrimidine kinase: thiD (JEQ17_14580).
(8) 4-Amino-5-hydroxymethyl-2-methylpyrimidine diphosphate + 2-(2-Carboxy-4-methylthiazol-5-yl)ethyl phosphate => Thiamin monophosphate. 4-Amino-5-hydroxymethyl-2-methylpyrimidine diphosphate + 2-(2-Carboxy-4-methylthiazol-5-yl)ethyl phosphate <=> Thiamin monophosphate + Diphosphate + CO2 (R10712, EC 2.5.1.3). Catalysed by thiamine-phosphate pyrophosphorylase: JEQ17_33940.
(9) Thiamin monophosphate => Thiamin diphosphate. ATP + Thiamin monophosphate <=> ADP + Thiamin diphosphate (R00617, EC 2.7.4.16). Catalysed by thiamine-monophosphate kinase: JEQ17_14585.

Reaction sequence 19 (genes listed for only part of it):
(1) L-Tryptophan => L-Formylkynurenine. L-Tryptophan + Oxygen <=> L-Formylkynurenine (R00678, EC 1.13.11.11). Catalysed by tryptophan 2,3-dioxygenase: JEQ17_25160.
(2) L-Formylkynurenine => L-Kynurenine. Reaction R01959. No gene is listed for this step.
(3) L-Kynurenine => 3-Hydroxy-L-kynurenine. Reaction R01960. No gene is listed for this step.
(4) 3-Hydroxy-L-kynurenine => 3-Hydroxyanthranilate. 3-Hydroxy-L-kynurenine + H2O <=> 3-Hydroxyanthranilate + L-Alanine (R02668, EC 3.7.1.3). Catalysed by kynureninase: kynU (JEQ17_25165).
(5) 3-Hydroxyanthranilate => 2-Amino-3-carboxymuconate semialdehyde. Reaction R02665. No gene is listed for this step.
(6) 2-Amino-3-carboxymuconate semialdehyde => Quinolinate. Quinolinate + H2O <=> 2-Amino-3-carboxymuconate semialdehyde (R04293). Non-enzymatic.
(7) Quinolinate => Nicotinate D-ribonucleotide. Reaction R03348 (JEQ17_26145), as in step 3 of reaction sequence 6.
(8) Nicotinate D-ribonucleotide => Deamino-NAD+. Reaction R03005 (JEQ17_30925), as in step 4 of reaction sequence 6.
(9) Deamino-NAD+ => NAD+. Reaction R00257 (JEQ17_04790), as in step 5 of reaction sequence 6.

Reaction sequence 20 (genes listed for only part of it):
(1) GTP => (8S)-3',8-Cyclo-7,8-dihydroguanosine 5'-triphosphate. GTP + S-Adenosyl-L-methionine + Reduced acceptor <=> (8S)-3',8-Cyclo-7,8-dihydroguanosine 5'-triphosphate + 5'-Deoxyadenosine + L-Methionine + Acceptor (R09394, EC 4.1.99.22). Catalysed by GTP 3',8-cyclase: moaA (JEQ17_35925).
(2) (8S)-3',8-Cyclo-7,8-dihydroguanosine 5'-triphosphate => Precursor Z. (8S)-3',8-Cyclo-7,8-dihydroguanosine 5'-triphosphate + H2O <=> Precursor Z + Diphosphate (R11372, EC 4.6.1.17). Catalysed by cyclic pyranopterin monophosphate synthase: moaC (JEQ17_19760).
(3) Precursor Z => Molybdopterin. Precursor Z + 2 Thiocarboxy-[sulfur-carrier protein] <=> Molybdopterin + 2 Sulfur-carrier protein (R09395, EC 2.8.1.12). Catalysed by molybdopterin synthase catalytic subunit: JEQ17_16630.
(4) Molybdopterin => Adenylated molybdopterin. Reaction R09726. No gene is listed for this step.
(5) Adenylated molybdopterin => Molybdoenzyme molybdenum cofactor. Adenylated molybdopterin + Molybdate <=> Molybdoenzyme molybdenum cofactor + AMP + H2O (R09735, EC 2.10.1.1). Catalysed by molybdopterin molybdotransferase: JEQ17_19765, JEQ17_23755.

Reaction sequence 21 (genes listed for only part of it):
(1) Tetrahydrofolate => 5,10-Methylenetetrahydrofolate. 5,10-Methylenetetrahydrofolate + Glycine + H2O <=> Tetrahydrofolate + L-Serine (R00945, EC 2.1.2.1). Catalysed by glycine hydroxymethyltransferase: JEQ17_15180, JEQ17_15730, JEQ17_18525.
(2) 5,10-Methylenetetrahydrofolate <=> 5,10-Methenyltetrahydrofolate. 5,10-Methylenetetrahydrofolate + NADP+ <=> 5,10-Methenyltetrahydrofolate + NADPH (R01220, EC 1.5.1.5). Catalysed by methylenetetrahydrofolate dehydrogenase (NADP+) / methenyltetrahydrofolate cyclohydrolase: JEQ17_06290, JEQ17_18630.
(3) 5,10-Methenyltetrahydrofolate <=> 10-Formyltetrahydrofolate. 5,10-Methenyltetrahydrofolate + H2O <=> 10-Formyltetrahydrofolate + H+ (R01655, EC 3.5.4.9). Catalysed by methylenetetrahydrofolate dehydrogenase (NADP+) / methenyltetrahydrofolate cyclohydrolase: JEQ17_06290, JEQ17_18630.
(4) 10-Formyltetrahydrofolate => Tetrahydrofolate. Reaction R00943. No gene is listed for this step.

Further reactions:
  (1R,6R)-6-Hydroxy-2-succinylcyclohexa-2,4-diene-1-carboxylate => 2-Succinylbenzoate. 2-Succinylbenzoate + H2O <=> (1R,6R)-6-Hydroxy-2-succinylcyclohexa-2,4-diene-1-carboxylate (R04031, EC 4.2.1.113). Catalysed by o-succinylbenzoate synthase: menC (JEQ17_28940).
  Malonyl-[acp] methyl ester => 3-Ketoglutaryl-[acp] methyl ester. Malonyl-[acp] methyl ester + Malonyl-[acyl-carrier protein] <=> 3-Ketoglutaryl-[acp] methyl ester + CO2 + Acyl-carrier protein (R10115, EC 2.3.1.179). Catalysed by 3-oxoacyl-[acyl-carrier-protein] synthase II: JEQ17_24440, JEQ17_32045.
  3-Ketoglutaryl-[acp] methyl ester => 3-Hydroxyglutaryl-[acp] methyl ester. 3-Ketoglutaryl-[acp] methyl ester + NADPH + H+ <=> 3-Hydroxyglutaryl-[acp] methyl ester + NADP+ (R10116, EC 1.1.1.100). Catalysed by 3-oxoacyl-[acyl-carrier protein] reductase: fabG (JEQ17_03845), JEQ17_07140, JEQ17_10940, JEQ17_13685, JEQ17_20350, fabG (JEQ17_24400), JEQ17_26810, JEQ17_34395, JEQ17_35825, fabG (JEQ17_35960), fabG (JEQ17_39130), JEQ17_39475, JEQ17_49330.
  Glutaryl-[acp] methyl ester => 3-Ketopimeloyl-[acp] methyl ester. Glutaryl-[acp] methyl ester + Malonyl-[acyl-carrier protein] <=> 3-Ketopimeloyl-[acp] methyl ester + CO2 + Acyl-carrier protein (R10119, EC 2.3.1.179). Catalysed by 3-oxoacyl-[acyl-carrier-protein] synthase II: JEQ17_24440, JEQ17_32045.
  3-Ketopimeloyl-[acp] methyl ester => 3-Hydroxypimeloyl-[acp] methyl ester. 3-Ketopimeloyl-[acp] methyl ester + NADPH + H+ <=> 3-Hydroxypimeloyl-[acp] methyl ester + NADP+ (R10120, EC 1.1.1.100). Catalysed by 3-oxoacyl-[acyl-carrier protein] reductase: fabG, JEQ17_07140, JEQ17_10940, JEQ17_13685, JEQ17_20350, JEQ17_26810, JEQ17_34395, JEQ17_35825, JEQ17_39475, JEQ17_49330.
  Demethylmenaquinol => Menaquinol. Demethylmenaquinol + S-Adenosyl-L-methionine <=> Menaquinol + S-Adenosyl-L-homocysteine (R09736, EC 2.1.1.163). Catalysed by demethylmenaquinone methyltransferase / 2-methoxy-6-polyprenyl-1,4-benzoquinol methylase: JEQ17_00410, JEQ17_27195.
  D-Fructose 6-phosphate => D-Mannose 6-phosphate. D-Mannose 6-phosphate <=> D-Fructose 6-phosphate (R00772, EC 5.3.1.8). Catalysed by mannose-6-phosphate isomerase: manA (JEQ17_28395).
  D-Mannose 1-phosphate => GDP-mannose. GTP + D-Mannose 1-phosphate <=> Diphosphate + GDP-mannose (R00885, EC 2.7.7.13). Catalysed by mannose-1-phosphate guanylyltransferase: JEQ17_28325.
  Glycine => 5-Aminolevulinate. Succinyl-CoA + Glycine <=> 5-Aminolevulinate + CoA + CO2 (R00830, EC 2.3.1.37). Catalysed by 5-aminolevulinate synthase: hemA (JEQ17_04690).
  7,8-Dihydroneopterin => 6-(Hydroxymethyl)-7,8-dihydropterin. 7,8-Dihydroneopterin <=> Glycolaldehyde + 6-(Hydroxymethyl)-7,8-dihydropterin (R03504, EC 4.1.2.25). Catalysed by 7,8-dihydroneopterin aldolase/epimerase/oxygenase: folB (JEQ17_26050).
  6-(Hydroxymethyl)-7,8-dihydropterin => Dihydropteroate. 6-(Hydroxymethyl)-7,8-dihydropterin + 4-Aminobenzoate <=> Dihydropteroate + H2O (R03066, EC 2.5.1.15). Catalysed by dihydropteroate synthase: folP (JEQ17_16935), folP (JEQ17_26060).
  6-Hydroxymethyl-7,8-dihydropterin diphosphate => Dihydropteroate. 6-Hydroxymethyl-7,8-dihydropterin diphosphate + 4-Aminobenzoate <=> Diphosphate + Dihydropteroate (R03067, EC 2.5.1.15). Catalysed by dihydropteroate synthase: folP.
  Dihydropteroate => Dihydrofolate. ATP + Dihydropteroate + L-Glutamate <=> ADP + Orthophosphate + Dihydrofolate (R02237, EC 6.3.2.12, 6.3.2.17). Catalysed by dihydrofolate synthase / folylpolyglutamate synthase: JEQ17_30775.
  D-Glucose 1-phosphate => UDP-glucose. UTP + D-Glucose 1-phosphate <=> Diphosphate + UDP-glucose (R00289, EC 2.7.7.9). Catalysed by UTP--glucose-1-phosphate uridylyltransferase: galU (JEQ17_19770).
  UDP-glucose => UDP-glucuronate. UDP-glucose + H2O + 2 NAD+ <=> UDP-glucuronate + 2 NADH + 2 H+ (R00286, EC 1.1.1.22). Catalysed by UDPglucose 6-dehydrogenase: JEQ17_28250.
  L-Gulonate => L-Gulono-1,4-lactone. L-Gulono-1,4-lactone + H2O <=> L-Gulonate (R02933, EC 3.1.1.17). Catalysed by gluconolactonase: JEQ17_04800.
  2-Oxo-3-hydroxy-4-phosphobutanoate <=> O-Phospho-4-hydroxy-L-threonine. O-Phospho-4-hydroxy-L-threonine + 2-Oxoglutarate <=> 2-Oxo-3-hydroxy-4-phosphobutanoate + L-Glutamate (R05085, EC 2.6.1.52). Catalysed by phosphoserine aminotransferase: serC (JEQ17_20820).
  Pyridoxine phosphate => Pyridoxal phosphate. Pyridoxine phosphate + Oxygen <=> Hydrogen peroxide + Pyridoxal phosphate (R00278, EC 1.4.3.5). Catalysed by pyridoxamine 5'-phosphate oxidase: JEQ17_20515, pdxH (JEQ17_20725), JEQ17_44325.
  (2S)-2-Phospholactate => (2S)-Lactyl-2-diphospho-5'-guanosine. (2S)-2-Phospholactate + GTP <=> (2S)-Lactyl-2-diphospho-5'-guanosine + Diphosphate (R09397, EC 2.7.7.68). Catalysed by 2-phospho-L-lactate/phosphoenolpyruvate guanylyltransferase: cofC (JEQ17_14615), cofC (JEQ17_32790).
  (2S)-Lactyl-2-diphospho-5'-guanosine + 7,8-Didemethyl-8-hydroxy-5-deazariboflavin => Coenzyme F420-0. 7,8-Didemethyl-8-hydroxy-5-deazariboflavin + (2S)-Lactyl-2-diphospho-5'-guanosine <=> Coenzyme F420-0 + GMP (R09398, EC 2.7.8.28). Catalysed by LPPG:FO 2-phospho-L-lactate transferase: JEQ17_28340.
  (2R)-O-Phospho-3-sulfolactate => (2R)-3-Sulfolactate. (2R)-O-Phospho-3-sulfolactate + H2O <=> (2R)-3-Sulfolactate + Orthophosphate (R05789, EC 3.1.3.71). Catalysed by 2-phosphosulfolactate phosphatase: JEQ17_45815.
  3-Sulfopyruvate => Sulfoacetaldehyde. 3-Sulfopyruvate <=> Sulfoacetaldehyde + CO2 (R05774, EC 4.1.1.79). Catalysed by sulfopyruvate decarboxylase subunit alpha: JEQ17_00690; sulfopyruvate decarboxylase subunit beta: JEQ17_00685.
  3-Aminopropanal => beta-Alanine. 3-Aminopropanal + NAD+ + H2O <=> beta-Alanine + NADH + H+ (R00904, EC 1.2.1.3). Catalysed by aldehyde dehydrogenase (NAD+): JEQ17_04005, JEQ17_18085, JEQ17_25940, JEQ17_32400, JEQ17_36645, JEQ17_44625.
  8-Amino-7-(carboxyamino)nonanoate => Dethiobiotin. 8-Amino-7-(carboxyamino)nonanoate + ATP <=> Dethiobiotin + ADP + Orthophosphate (R12934, EC 6.3.3.3). Catalysed by dethiobiotin synthetase: bioD.
  12,18-Didecarboxysiroheme <=> Fe-coproporphyrin III (R12001). Catalysed by Fe-coproporphyrin III synthase: JEQ17_48975.
  L-Glutamate => gamma-L-Glutamyl-L-cysteine. ATP + L-Glutamate + L-Cysteine <=> ADP + Orthophosphate + gamma-L-Glutamyl-L-cysteine (R00894, EC 6.3.2.2). Catalysed by glutamate---cysteine ligase: egtA (JEQ17_07320).
  D-Ribose 5-phosphate + D-Glyceraldehyde 3-phosphate + L-Glutamine => Pyridoxal phosphate. D-Ribose 5-phosphate + D-Glyceraldehyde 3-phosphate + L-Glutamine <=> Pyridoxal phosphate + L-Glutamate + 3 H2O + Orthophosphate (R10089, EC 4.3.3.6). Catalysed by pyridoxal 5'-phosphate synthase pdxS subunit: pdxS (JEQ17_38135); pyridoxal 5'-phosphate synthase pdxT subunit: pdxT (JEQ17_38140).
  7,8-Dihydroneopterin 3'-triphosphate => 7,8-Dihydroneopterin. 7,8-Dihydroneopterin 3'-triphosphate + 3 H2O <=> 7,8-Dihydroneopterin + 3 Orthophosphate (R04620, EC 3.1.3.1). Catalysed by alkaline phosphatase D: JEQ17_33025, JEQ17_34135, JEQ17_39510, JEQ17_45795.
  Chorismate => 4-Amino-4-deoxychorismate. Chorismate + L-Glutamine <=> 4-Amino-4-deoxychorismate + L-Glutamate (R01716, EC 2.6.1.85). Catalysed by para-aminobenzoate synthetase component II: JEQ17_23615; para-aminobenzoate synthetase component I: JEQ17_37980; para-aminobenzoate synthetase: pabB (JEQ17_45620).
  Phylloquinone => Phylloquinol. Phylloquinone + NADH + H+ <=> Phylloquinol + NAD+ (R03816, EC 1.6.5.2). Catalysed by NAD(P)H dehydrogenase (quinone): JEQ17_00565; NAD(P)H dehydrogenase (quinone): JEQ17_09775, JEQ17_27430, JEQ17_46690.
  Heme => Heme O. Heme + H2O + trans,trans-Farnesyl diphosphate <=> Heme O + Diphosphate (R07411, EC 2.5.1.141). Catalysed by heme o synthase: JEQ17_35140.
  Heme O => Heme A. Heme O + H2O + 2 Acceptor <=> Heme A + 2 Reduced acceptor (R07412, EC 1.17.99.9). Catalysed by heme a synthase: JEQ17_35160.
  GTP => 7,8-Dihydroneopterin 3'-triphosphate. GTP + H2O <=> 7,8-Dihydroneopterin 3'-triphosphate + Formate (R00424, EC 3.5.4.16). Catalysed by GTP cyclohydrolase IA: folE (JEQ17_26035), folE (JEQ17_49060).
  7,8-Dihydroneopterin 3'-triphosphate => 6-Pyruvoyltetrahydropterin. 7,8-Dihydroneopterin 3'-triphosphate <=> 6-Pyruvoyltetrahydropterin + Triphosphate (R04286, EC 4.2.3.12). Catalysed by 6-pyruvoyltetrahydropterin/6-carboxytetrahydropterin synthase: JEQ17_49070.
  4-Methyl-5-(2-phosphooxyethyl)thiazole + 4-Amino-5-hydroxymethyl-2-methylpyrimidine diphosphate => Thiamin monophosphate. 4-Amino-5-hydroxymethyl-2-methylpyrimidine diphosphate + 4-Methyl-5-(2-phosphooxyethyl)thiazole <=> Diphosphate + Thiamin monophosphate (R03223, EC 2.5.1.3). Catalysed by thiamine-phosphate pyrophosphorylase: JEQ17_33940.
  Menaquinone => Menaquinol. Menaquinone + H+ + NADH <=> Menaquinol + NAD+ (R02964, EC 1.6.5.2). Catalysed by NAD(P)H dehydrogenase (quinone): JEQ17_00565; NAD(P)H dehydrogenase (quinone): JEQ17_09775, JEQ17_27430, JEQ17_46690.
  NAD+ => NADP+. ATP + NAD+ <=> ADP + NADP+ (R00104, EC 2.7.1.23). Catalysed by NAD+ kinase: JEQ17_36145.
  Tetrahydrofolate <=> THF-L-glutamate. ATP + Tetrahydrofolate + L-Glutamate <=> ADP + Orthophosphate + THF-L-glutamate (R00942, EC 6.3.2.17). Catalysed by dihydrofolate synthase / folylpolyglutamate synthase: JEQ17_30775.
  4-Amino-5-hydroxymethyl-2-methylpyrimidine => 4-Amino-2-methyl-5-(phosphooxymethyl)pyrimidine. ATP + 4-Amino-5-hydroxymethyl-2-methylpyrimidine <=> ADP + 4-Amino-2-methyl-5-(phosphooxymethyl)pyrimidine (R03471, EC 2.7.1.49). Catalysed by hydroxymethylpyrimidine/phosphomethylpyrimidine kinase: thiD.
  Enzyme N6-(dihydrolipoyl)lysine <=> Enzyme N6-(lipoyl)lysine. Enzyme N6-(dihydrolipoyl)lysine + NAD+ <=> Enzyme N6-(lipoyl)lysine + NADH + H+ (R07618, EC 1.8.1.4). Catalysed by dihydrolipoyl dehydrogenase: lpdA (JEQ17_33535).
  L-Methionine => S-Adenosyl-L-methionine. Orthophosphate + Diphosphate + S-Adenosyl-L-methionine <=> ATP + L-Methionine + H2O (R00177, EC 2.5.1.6). Catalysed by S-adenosylmethionine synthetase: JEQ17_38385.
  Nicotinamide => Nicotinate. Nicotinamide + H2O <=> Nicotinate + Ammonia (R01268, EC 3.5.1.19). Catalysed by nicotinamidase/pyrazinamidase: JEQ17_29020.
  Nicotinate => Nicotinate D-ribonucleotide. Nicotinate D-ribonucleotide + Diphosphate + ADP + Orthophosphate <=> Nicotinate + 5-Phospho-alpha-D-ribose 1-diphosphate + ATP + H2O + H+ (R01724, EC 6.3.4.21). Catalysed by nicotinate phosphoribosyltransferase: JEQ17_29025.
  Cob(I)alamin => Cobamide coenzyme. ATP + Cob(I)alamin <=> Triphosphate + Cobamide coenzyme (R01492, EC 2.5.1.17). Catalysed by cob(I)alamin adenosyltransferase: JEQ17_15650; cob(I)alamin adenosyltransferase: cobO.
  3-(4-Hydroxyphenyl)pyruvate => Homogentisate. 3-(4-Hydroxyphenyl)pyruvate + Oxygen <=> Homogentisate + CO2 (R02521, EC 1.13.11.27). Catalysed by 4-hydroxyphenylpyruvate dioxygenase: hppD (JEQ17_28975).
  L-Cysteine => [Enzyme]-S-sulfanylcysteine. [Enzyme]-cysteine + L-Cysteine <=> [Enzyme]-S-sulfanylcysteine + L-Alanine (R07460, EC 2.8.1.7). Catalysed by cysteine desulfurase: JEQ17_15095, JEQ17_33665.
  THF-polyglutamate <=> THF-polyglutamate. ATP + THF-polyglutamate(n) + L-Glutamate <=> ADP + Orthophosphate + THF-polyglutamate(n+1) (R04241, EC 6.3.2.17). Catalysed by dihydrofolate synthase / folylpolyglutamate synthase: JEQ17_30775.

Other genes on the map:
  folK (JEQ17_26045): 2-amino-4-hydroxy-6-hydroxymethyldihydropteridine diphosphokinase [K00950; EC 2.7.6.3]

This pathway is Biosynthesis of cofactors - Streptomyces liliifuscus.
KEGG pathway slf01240

Modules complete in this genome:
  Adenine ribonucleotide biosynthesis, IMP => ADP,ATP (M00049)
  Pyrimidine ribonucleotide biosynthesis, UMP => UDP/UTP,CDP/CTP (M00052)
  NAD biosynthesis, aspartate => quinolinate => NAD (M00115)
  Pantothenate biosynthesis, valine/L-aspartate => pantothenate (M00119)
  Coenzyme A biosynthesis, pantothenate => CoA (M00120)
  Cobalamin biosynthesis, cobyrinate a,c-diamide => cobalamin (M00122)
  Biotin biosynthesis, pimeloyl-ACP/CoA => biotin (M00123)
  Siroheme biosynthesis, glutamyl-tRNA => siroheme (M00846)
  Lipoic acid biosynthesis, plants and bacteria, octanoyl-ACP => dihydrolipoyl-E2/H (M00881)
  Heme biosynthesis, bacteria, glutamyl-tRNA => coproporphyrin III => heme (M00926)
  Pyridoxal phosphate biosynthesis, R5P + glyceraldehyde-3P + glutamine => pyridoxal-P (M00916)
  Menaquinone biosynthesis, futalosine pathway (M00930)
